GCA_900637515.1 (dienerlab/2026_strain_course): mycolyl-arabinogalactan-peptidoglycan complex biosynthesis
Organism: an organism or community that the file does not name
4 reactions and 2 genes.

1. UDPglucose 4-epimerase, EC 5.1.3.2
   UDP-glucose <=> UDP-galactose  (cytosol)
   Genes: LR134375_1_1236

2. UDP-D-galactopyranose furanomutase, EC 5.4.99.9
   UDP-galactose <=> UDP-D-galacto-1,4-furanose  (cytosol)
   Genes: LR134375_1_23

3. UDP-N-acetyl-D-glucosamine 4-epimerase, EC 5.1.3.2
   UDP-N-acetylglucosamine <=> UDP-N-acetyl-D-galactosamine  (cytosol)
   Genes: LR134375_1_1236

4. dTDPglucose 4-epimerase, EC 5.1.3.2
   dTDPglucose <=> dTDP-galactose  (cytosol)
   Genes: LR134375_1_1236

Genes: LR134375_1_1236, LR134375_1_23